One subsystem of blankName (saracardoso/Metabolic_Models), a genome-scale metabolic model of Homo sapiens: 59 reactions and 13 genes.

reaction | equation | compartment | EC | gene rule | PMID
MAR03107 | docosanoyl-CoA + FAD => (2E)-docosenoyl-CoA + FADH2 | mitochondria | 1.3.8.7, 1.3.8.8, 1.3.8.9, 1.3.99.- | ACADVL or ACADL or ACADM or ACAD9 | -
MAR03108 | (2E)-docosenoyl-CoA + H2O => 3-hydroxydocosanoyl-CoA | mitochondria | 4.2.1.17 | HADHA and EHHADH and ECHS1 | -
MAR03109 | 3-hydroxydocosanoyl-CoA + NAD+ => 3-oxodocosanoyl-CoA + H+ + NADH | mitochondria | 1.1.1.35, 1.1.1.211 | HSD17B10 and HADHA and HADH | -
MAR03110 | 3-oxodocosanoyl-CoA + CoA => acetyl-CoA + eicosanoyl-CoA | mitochondria | 2.3.1.16, 1.1.1.211 | HADHA and HADHB and ACAA2 | -
MAR03111 | eicosanoyl-CoA + FAD => (2E)-eicosenoyl-CoA + FADH2 | mitochondria | 1.3.8.7, 1.3.8.8, 1.3.8.9, 1.3.99.- | ACADVL or ACADL or ACADM or ACAD9 | -
MAR03112 | (2E)-eicosenoyl-CoA + H2O => 3-hydroxyeicosanoyl-CoA | mitochondria | 4.2.1.17 | HADHA and EHHADH and ECHS1 | -
MAR03113 | 3-hydroxyeicosanoyl-CoA + NAD+ => 3-oxoeicosanoyl-CoA + H+ + NADH | mitochondria | 1.1.1.35, 1.1.1.211 | HSD17B10 and HADHA and HADH | -
MAR03114 | 3-oxoeicosanoyl-CoA + CoA => acetyl-CoA + stearoyl-CoA | mitochondria | 2.3.1.16, 1.1.1.211 | HADHA and HADHB and ACAA2 | -
MAR03115 | FAD + stearoyl-CoA => (2E)-octadecenoyl-CoA + FADH2 | mitochondria | 1.3.8.7, 1.3.8.8, 1.3.8.9, 1.3.99.- | ACADVL or ACADL or ACADM or ACAD9 | -
MAR03116 | (2E)-octadecenoyl-CoA + H2O => 3-hydroxyoctadecanoyl-CoA | mitochondria | 4.2.1.17 | HADHA and EHHADH and ECHS1 | -
MAR03117 | 3-hydroxyoctadecanoyl-CoA + NAD+ => 3-oxooctadecanoyl-CoA + H+ + NADH | mitochondria | 1.1.1.35, 1.1.1.211 | HSD17B10 and HADHA and HADH | -
MAR03118 | 3-oxooctadecanoyl-CoA + CoA => acetyl-CoA + palmitoyl-CoA | mitochondria | 2.3.1.16, 1.1.1.211 | HADHA and HADHB and ACAA2 | -
MAR03121 | FAD + palmitoyl-CoA => (2E)-hexadecenoyl-CoA + FADH2 | mitochondria | 1.3.8.7, 1.3.8.8, 1.3.8.9, 1.3.99.- | ACADVL or ACADL or ACADM or ACAD9 | 13295225, 1540149 Closed in the default model.
MAR03122 | (2E)-hexadecenoyl-CoA + H2O => (S)-3-hydroxyhexadecanoyl-CoA | mitochondria | 4.2.1.17 | HADHA and EHHADH and ECHS1 | 8012501, 8188243, 1550553
MAR03123 | (S)-3-hydroxyhexadecanoyl-CoA + NAD+ => 3-oxopalmitoyl-CoA + H+ + NADH | mitochondria | 1.1.1.35, 1.1.1.211 | HSD17B10 and HADHA and HADH | 10231530, 10329704, 1550553, 1651711, 7150615, 8188243, 8687463, 9553139
MAR03125 | 3-oxopalmitoyl-CoA + CoA => acetyl-CoA + myristoyl-CoA | mitochondria | 2.3.1.16, 1.1.1.211 | HADHA and HADHB and ACAA2 | 10706581, 1121274, 1679347, 3194209, 6378901, 8241273
MAR03128 | FAD + myristoyl-CoA => (2E)-tetradecenoyl-CoA + FADH2 | mitochondria | 1.3.8.7, 1.3.8.8, 1.3.8.9, 1.3.99.- | ACADVL or ACADL or ACADM or ACAD9 | 13295225, 1540149 Closed in the default model.
MAR03129 | (2E)-tetradecenoyl-CoA + H2O => (S)-3-hydroxytetradecanoyl-CoA | mitochondria | 4.2.1.17 | HADHA and EHHADH and ECHS1 | 8012501, 8188243, 1550553
MAR03130 | (S)-3-hydroxytetradecanoyl-CoA + NAD+ => 3-oxotetradecanoyl-CoA + H+ + NADH | mitochondria | 1.1.1.35, 1.1.1.211 | HSD17B10 and HADHA and HADH | 10231530, 10329704, 1550553, 1651711, 7150615, 8188243, 8687463, 9553139, 1550553
MAR03132 | 3-oxotetradecanoyl-CoA + CoA => acetyl-CoA + lauroyl-CoA | mitochondria | 2.3.1.16, 1.1.1.211 | HADHA and HADHB and ACAA2 | 1121274, 1679347, 3194209, 6378901, 8241273, 1550553
MAR03135 | FAD + lauroyl-CoA => (2E)-dodecenoyl-CoA + FADH2 | mitochondria | 1.3.8.7, 1.3.8.8, 1.3.8.9, 1.3.99.- | ACADVL or ACADL or ACADM or ACAD9 | 13295225, 1540149 Closed in the default model.
MAR03136 | (2E)-dodecenoyl-CoA + H2O => (S)-3-hydroxydodecanoyl-CoA | mitochondria | 4.2.1.17 | HADHA and EHHADH and ECHS1 | 8012501, 8188243, 13295248
MAR03137 | (S)-3-hydroxydodecanoyl-CoA + NAD+ => 3-oxododecanoyl-CoA + H+ + NADH | mitochondria | 1.1.1.35, 1.1.1.211 | HSD17B10 and HADHA and HADH | 10231530, 10329704, 1550553, 1651711, 7150615, 8188243, 8687463, 9553139, 8687463
MAR03139 | 3-oxododecanoyl-CoA + CoA => acetyl-CoA + decanoyl-CoA | mitochondria | 2.3.1.16, 1.1.1.211 | HADHA and HADHB and ACAA2 | 1121274, 1679347, 3194209, 6378901, 8241273, 1550553
MAR03142 | decanoyl-CoA + FAD => (2E)-decenoyl-CoA + FADH2 | mitochondria | 1.3.8.7, 1.3.99.- | ACADM or ACAD9 | 13295225, 3597357 Closed in the default model.
MAR03143 | (2E)-decenoyl-CoA + H2O => (S)-hydroxydecanoyl-CoA | mitochondria | 4.2.1.17 | HADHA and EHHADH and ECHS1 | 8012501, 8188243, 13295248
MAR03144 | (S)-hydroxydecanoyl-CoA + NAD+ => 3-oxodecanoyl-CoA + H+ + NADH | mitochondria | 1.1.1.35, 1.1.1.211 | HSD17B10 and HADHA and HADH | 10231530, 10329704, 1550553, 1651711, 7150615, 8188243, 8687463, 9553139, 8687463
MAR03146 | 3-oxodecanoyl-CoA + CoA => acetyl-CoA + octanoyl-CoA | mitochondria | 2.3.1.16, 1.1.1.211 | HADHA and HADHB and ACAA2 | 1121274, 1679347, 3194209, 6378901, 8241273, 1550553
MAR03149 | FAD + octanoyl-CoA => (2E)-octenoyl-CoA + FADH2 | mitochondria | 1.3.8.7, 1.3.99.- | ACADM or ACAD9 | 13295225, 3597357 Closed in the default model.
MAR03150 | (2E)-octenoyl-CoA + H2O => (S)-hydroxyoctanoyl-CoA | mitochondria | 4.2.1.17 | HADHA and EHHADH and ECHS1 | 8012501, 8188243, 13295248
MAR03151 | (S)-hydroxyoctanoyl-CoA + NAD+ => 3-oxooctanoyl-CoA + H+ + NADH | mitochondria | 1.1.1.35, 1.1.1.211 | HSD17B10 and HADHA and HADH | 10231530, 10329704, 1550553, 1651711, 7150615, 8188243, 8687463, 9553139, 8687463
MAR03153 | 3-oxooctanoyl-CoA + CoA => acetyl-CoA + hexanoyl-CoA | mitochondria | 2.3.1.16, 1.1.1.211 | HADHA and HADHB and ACAA2 | 1121274, 1679347, 3194209, 6378901, 8241273, 1550553
MAR03156 | FAD + hexanoyl-CoA => (2E)-hexenoyl-CoA + FADH2 | mitochondria | 1.3.8.5 | ACADSB | 13295225, 3597357
MAR03157 | (2E)-hexenoyl-CoA + H2O => (S)-hydroxyhexanoyl-CoA | mitochondria | 4.2.1.17 | HADHA and EHHADH and ECHS1 | 8012501, 8188243, 13295248
MAR03158 | (S)-hydroxyhexanoyl-CoA + NAD+ => 3-oxohexanoyl-CoA + H+ + NADH | mitochondria | 1.1.1.35, 1.1.1.211 | HSD17B10 and HADHA and HADH | 10231530, 10329704, 1550553, 1651711, 7150615, 8188243, 8687463, 9553139, 8687463
MAR03160 | 3-oxohexanoyl-CoA + CoA => acetyl-CoA + butyryl-CoA | mitochondria | 2.3.1.16, 1.1.1.211 | HADHA and HADHB and ACAA2 | 10806397, 1121274, 1679347, 1735445, 1979337, 2048733, 3194209, 6378901, 8241273, 1550553
MAR03398 | (9E)-tetradecenoyl-CoA + 6 CoA + 5 FAD + 6 H2O + 6 NAD+ => 7 acetyl-CoA + 5 FADH2 + 6 H+ + 6 NADH | mitochondria | 4.2.1.17, 1.1.1.35, 1.1.1.211, 1.3.8.7, 1.3.8.8, 1.3.8.9, 2.3.1.16 | ACAA1 or HSD17B10 or ACADVL or HADHA or ACADL or ACADM or ECHS1 or HADHB or HADH or ACAA2 or ACAD9 | - Closed in the default model.
MAR03406 | (13Z)-octadecenoyl-CoA + 8 CoA + 7 FAD + 8 H2O + 8 NAD+ => 9 acetyl-CoA + 7 FADH2 + 8 H+ + 8 NADH | mitochondria | 4.2.1.17, 1.1.1.35, 1.1.1.211, 1.3.8.7, 1.3.8.8, 1.3.8.9, 2.3.1.16 | ACAA1 or HSD17B10 or ACADVL or HADHA or ACADL or ACADM or ECHS1 or HADHB or HADH or ACAA2 or ACAD9 | - Closed in the default model.
MAR03407 | (9E)-octadecenoyl-CoA + 8 CoA + 7 FAD + 8 H2O + 8 NAD+ => 9 acetyl-CoA + 7 FADH2 + 8 H+ + 8 NADH | mitochondria | 4.2.1.17, 1.1.1.35, 1.1.1.211, 1.3.8.7, 1.3.8.8, 1.3.8.9, 2.3.1.16 | ACAA1 or HSD17B10 or ACADVL or HADHA or ACADL or ACADM or ECHS1 or HADHB or HADH or ACAA2 or ACAD9 | - Closed in the default model.
MAR03408 | (7Z)-octadecenoyl-CoA + 8 CoA + 7 FAD + 8 H2O + 8 NAD+ => 9 acetyl-CoA + 7 FADH2 + 8 H+ + 8 NADH | mitochondria | 4.2.1.17, 1.1.1.35, 1.1.1.211, 1.3.8.7, 1.3.8.8, 1.3.8.9, 2.3.1.16 | ACAA1 or HSD17B10 or ACADVL or HADHA or ACADL or ACADM or ECHS1 or HADHB or HADH or ACAA2 or ACAD9 | - Closed in the default model.
MAR03409 | (6Z,9Z)-octadecadienoyl-CoA + 8 CoA + 6 FAD + 8 H2O + 8 NAD+ => 9 acetyl-CoA + 6 FADH2 + 8 H+ + 8 NADH | mitochondria | 4.2.1.17, 1.1.1.35, 1.1.1.211, 1.3.8.7, 1.3.8.8, 1.3.8.9, 2.3.1.16 | ACAA1 or HSD17B10 or ACADVL or HADHA or ACADL or ACADM or ECHS1 or HADHB or HADH or ACAA2 or ACAD9 | - Closed in the default model.
MAR03411 | 9-eicosenoyl-CoA + 9 CoA + 8 FAD + 9 H2O + 9 NAD+ => 10 acetyl-CoA + 8 FADH2 + 9 H+ + 9 NADH | mitochondria | 4.2.1.17, 1.1.1.35, 1.1.1.211, 1.3.8.7, 1.3.8.8, 1.3.8.9, 2.3.1.16 | ACAA1 or HSD17B10 or ACADVL or HADHA or ACADL or ACADM or ECHS1 or HADHB or HADH or ACAA2 or ACAD9 | - Closed in the default model.
MAR03413 | (8Z,11Z)-eicosadienoyl-CoA + 9 CoA + 7 FAD + 9 H2O + 9 NAD+ => 10 acetyl-CoA + 7 FADH2 + 9 H+ + 9 NADH | mitochondria | 4.2.1.17, 1.1.1.35, 1.1.1.211, 1.3.8.7, 1.3.8.8, 1.3.8.9, 2.3.1.16 | ACAA1 or HSD17B10 or ACADVL or HADHA or ACADL or ACADM or ECHS1 or HADHB or HADH or ACAA2 or ACAD9 | - Closed in the default model.
MAR03414 | (5Z,8Z,11Z)-eicosatrienoyl-CoA + 9 CoA + 6 FAD + 9 H2O + 9 NAD+ => 10 acetyl-CoA + 6 FADH2 + 9 H+ + 9 NADH | mitochondria | 4.2.1.17, 1.1.1.35, 1.1.1.211, 1.3.8.7, 1.3.8.8, 1.3.8.9, 2.3.1.16 | ACAA1 or HSD17B10 or ACADVL or HADHA or ACADL or ACADM or ECHS1 or HADHB or HADH or ACAA2 or ACAD9 | - Closed in the default model.
MAR03416 | (11Z)-docosenoyl-CoA + 10 CoA + 9 FAD + 10 H2O + 10 NAD+ => 11 acetyl-CoA + 9 FADH2 + 10 H+ + 10 NADH | mitochondria | 4.2.1.17, 1.1.1.35, 1.1.1.211, 1.3.8.7, 1.3.8.8, 1.3.8.9, 2.3.1.16 | ACAA1 or HSD17B10 or ACADVL or HADHA or ACADL or ACADM or ECHS1 or HADHB or HADH or ACAA2 or ACAD9 | - Closed in the default model.
MAR03421 | (7Z,10Z,13Z,16Z)-docosatetraenoyl-CoA + 10 CoA + 6 FAD + 10 H2O + 10 NAD+ => 11 acetyl-CoA + 6 FADH2 + 10 H+ + 10 NADH | mitochondria | 4.2.1.17, 1.1.1.35, 1.1.1.211, 1.3.8.7, 1.3.8.8, 1.3.8.9, 2.3.1.16 | ACAA1 or HSD17B10 or ACADVL or HADHA or ACADL or ACADM or ECHS1 or HADHB or HADH or ACAA2 or ACAD9 | - Closed in the default model.
MAR03422 | (4Z,7Z,10Z,13Z,16Z)-docosapentaenoyl-CoA + 10 CoA + 5 FAD + 10 H2O + 10 NAD+ => 11 acetyl-CoA + 5 FADH2 + 10 H+ + 10 NADH | mitochondria | 4.2.1.17, 1.1.1.35, 1.1.1.211, 1.3.8.7, 1.3.8.8, 1.3.8.9, 2.3.1.16 | ACAA1 or HSD17B10 or ACADVL or HADHA or ACADL or ACADM or ECHS1 or HADHB or HADH or ACAA2 or ACAD9 | - Closed in the default model.
MAR03423 | (11Z,14Z)-eicosadienoyl-CoA + 9 CoA + 7 FAD + 9 H2O + 9 NAD+ => 10 acetyl-CoA + 7 FADH2 + 9 H+ + 9 NADH | mitochondria | 4.2.1.17, 1.1.1.35, 1.1.1.211, 1.3.8.7, 1.3.8.8, 1.3.8.9, 2.3.1.16 | ACAA1 or HSD17B10 or ACADVL or HADHA or ACADL or ACADM or ECHS1 or HADHB or HADH or ACAA2 or ACAD9 | - Closed in the default model.
MAR03424 | (13Z,16Z)-docosadienoyl-CoA + 10 CoA + 8 FAD + 10 H2O + 10 NAD+ => 11 acetyl-CoA + 8 FADH2 + 10 H+ + 10 NADH | mitochondria | 4.2.1.17, 1.1.1.35, 1.1.1.211, 1.3.8.7, 1.3.8.8, 1.3.8.9, 2.3.1.16 | ACAA1 or HSD17B10 or ACADVL or HADHA or ACADL or ACADM or ECHS1 or HADHB or HADH or ACAA2 or ACAD9 | -
MAR03425 | 10,13,16-docosatrienoyl-CoA + 10 CoA + 7 FAD + 10 H2O + 10 NAD+ => 11 acetyl-CoA + 7 FADH2 + 10 H+ + 10 NADH | mitochondria | 4.2.1.17, 1.1.1.35, 1.1.1.211, 1.3.8.7, 1.3.8.8, 1.3.8.9, 2.3.1.16 | ACAA1 or HSD17B10 or ACADVL or HADHA or ACADL or ACADM or ECHS1 or HADHB or HADH or ACAA2 or ACAD9 | -
MAR03426 | 8 CoA + 5 FAD + 8 H2O + linolenoyl-CoA + 8 NAD+ => 9 acetyl-CoA + 5 FADH2 + 8 H+ + 8 NADH | mitochondria | 4.2.1.17, 1.1.1.35, 1.1.1.211, 1.3.8.7, 1.3.8.8, 1.3.8.9, 2.3.1.16 | ACAA1 or HSD17B10 or ACADVL or HADHA or ACADL or ACADM or ECHS1 or HADHB or HADH or ACAA2 or ACAD9 | - Closed in the default model.
MAR09719 | (6Z,9Z,12Z,15Z)-octadecatetraenoyl-CoA + 8 CoA + 4 FAD + 8 H2O + 8 NAD+ => 9 acetyl-CoA + 4 FADH2 + 8 H+ + 8 NADH | mitochondria | 4.2.1.17, 1.1.1.35, 1.1.1.211, 1.3.8.7, 1.3.8.8, 1.3.8.9, 2.3.1.16 | ACAA1 or HSD17B10 or ACADVL or HADHA or ACADL or ACADM or ECHS1 or HADHB or HADH or ACAA2 or ACAD9 | - Closed in the default model.
MAR03427 | (8Z,11Z,14Z,17Z)-eicosatetraenoyl-CoA + 9 CoA + 5 FAD + 9 H2O + 9 NAD+ => 10 acetyl-CoA + 5 FADH2 + 9 H+ + 9 NADH | mitochondria | 4.2.1.17, 1.1.1.35, 1.1.1.211, 1.3.8.7, 1.3.8.8, 1.3.8.9, 2.3.1.16 | ACAA1 or HSD17B10 or ACADVL or HADHA or ACADL or ACADM or ECHS1 or HADHB or HADH or ACAA2 or ACAD9 | - Closed in the default model.
MAR03428 | (5Z,8Z,11Z,14Z,17Z)-eicosapentaenoyl-CoA + 9 CoA + 4 FAD + 9 H2O + 9 NAD+ => 10 acetyl-CoA + 4 FADH2 + 9 H+ + 9 NADH | mitochondria | 4.2.1.17, 1.1.1.35, 1.1.1.211, 1.3.8.7, 1.3.8.8, 1.3.8.9, 2.3.1.16 | ACAA1 or HSD17B10 or ACADVL or HADHA or ACADL or ACADM or ECHS1 or HADHB or HADH or ACAA2 or ACAD9 | - Closed in the default model.
MAR03429 | (7Z,10Z,13Z,16Z,19Z)-docosapentaenoyl-CoA + 10 CoA + 5 FAD + 10 H2O + 10 NAD+ => 11 acetyl-CoA + 5 FADH2 + 10 H+ + 10 NADH | mitochondria | 4.2.1.17, 1.1.1.35, 1.1.1.211, 1.3.8.7, 1.3.8.8, 1.3.8.9, 2.3.1.16 | ACAA1 or HSD17B10 or ACADVL or HADHA or ACADL or ACADM or ECHS1 or HADHB or HADH or ACAA2 or ACAD9 | - Closed in the default model.
MAR03430 | (4Z,7Z,10Z,13Z,16Z,19Z)-docosahexaenoyl-CoA + 10 CoA + 4 FAD + 10 H2O + 10 NAD+ => 11 acetyl-CoA + 4 FADH2 + 10 H+ + 10 NADH | mitochondria | 4.2.1.17, 1.1.1.35, 1.1.1.211, 1.3.8.7, 1.3.8.8, 1.3.8.9, 2.3.1.16 | ACAA1 or HSD17B10 or ACADVL or HADHA or ACADL or ACADM or ECHS1 or HADHB or HADH or ACAA2 or ACAD9 | - Closed in the default model.
MAR03431 | (11Z,14Z,17Z)-eicosatrienoyl-CoA + 9 CoA + 6 FAD + 9 H2O + 9 NAD+ => 10 acetyl-CoA + 6 FADH2 + 9 H+ + 9 NADH | mitochondria | 4.2.1.17, 1.1.1.35, 1.1.1.211, 1.3.8.7, 1.3.8.8, 1.3.8.9, 2.3.1.16 | ACAA1 or HSD17B10 or ACADVL or HADHA or ACADL or ACADM or ECHS1 or HADHB or HADH or ACAA2 or ACAD9 | - Closed in the default model.
MAR03432 | 13,16,19-docosatrienoyl-CoA + 10 CoA + 7 FAD + 10 H2O + 10 NAD+ => 11 acetyl-CoA + 7 FADH2 + 10 H+ + 10 NADH | mitochondria | 4.2.1.17, 1.1.1.35, 1.1.1.211, 1.3.8.7, 1.3.8.8, 1.3.8.9, 2.3.1.16 | ACAA1 or HSD17B10 or ACADVL or HADHA or ACADL or ACADM or ECHS1 or HADHB or HADH or ACAA2 or ACAD9 | - Closed in the default model.
MAR03433 | 10,13,16,19-docosatetraenoyl-CoA + 10 CoA + 6 FAD + 10 H2O + 10 NAD+ => 11 acetyl-CoA + 6 FADH2 + 10 H+ + 10 NADH | mitochondria | 4.2.1.17, 1.1.1.35, 1.1.1.211, 1.3.8.7, 1.3.8.8, 1.3.8.9, 2.3.1.16 | ACAA1 or HSD17B10 or ACADVL or HADHA or ACADL or ACADM or ECHS1 or HADHB or HADH or ACAA2 or ACAD9 | - Closed in the default model.

Subsystem: Beta oxidation of even-chain fatty acids (mitochondrial)